Nitrogen metabolism in an organism or community that the file does not name
Subsystem of Model Exported from COBRA Toolbox (emilpaulitz/PCM), a genome-scale metabolic model of an organism or community that the file does not name. It holds 15 reactions and 6 genes.

reaction | equation | compartment | EC | gene rule | PMID
R00021_EXP_1: L-glutamate:ferredoxin oxidoreductase (transaminating) | alpha-Ketoglutarate, 2-Oxoglutarate + Glutamine + 2 H+, proton + 2 Reduced ferredoxin → 2 Glutamate + 2 Oxidized ferredoxin | chloroplast | 1.4.7.1 | ATCol_0_2G45610 | -
R00243: L-glutamate:NAD+ oxidoreductase (deaminating) | H2O, water + Glutamate + NAD+ → NADH + alpha-Ketoglutarate, 2-Oxoglutarate + H+, proton + Ammonia | chloroplast | - | ATCol_0_5G51060 | -
R00021_EXP_2: L-glutamate:ferredoxin oxidoreductase (transaminating) | alpha-Ketoglutarate, 2-Oxoglutarate + Glutamine + 2 H+, proton + 2 Reduced ferredoxin → 2 Glutamate + 2 Oxidized ferredoxin | chloroplast | 1.4.7.1 | ATCol_0_5G12860 | -
R00021_EXP_3: L-glutamate:ferredoxin oxidoreductase (transaminating) | alpha-Ketoglutarate, 2-Oxoglutarate + Glutamine + 2 H+, proton + 2 Reduced ferredoxin → 2 Glutamate + 2 Oxidized ferredoxin | chloroplast | 1.4.7.1 | ATCol_0_5G51060 | -
R00093: L-glutamate:NAD+ oxidoreductase (transaminating) | NADH + alpha-Ketoglutarate, 2-Oxoglutarate + Glutamine + H+, proton → 2 Glutamate + NAD+ | chloroplast | 1.4.1.14 | ATCol_0_5G51060 | -
R00114: L-glutamate:NADP+ oxidoreductase (transaminating) | NADPH + alpha-Ketoglutarate, 2-Oxoglutarate + Glutamine + H+, proton → NADP+ + 2 Glutamate | chloroplast | 1.4.1.13 | ATCol_0_5G51060 | -
R00243_REV: L-glutamate:NAD+ oxidoreductase (deaminating) (reversible) | NADH + alpha-Ketoglutarate, 2-Oxoglutarate + H+, proton + Ammonia → H2O, water + Glutamate + NAD+ | chloroplast | - | ATCol_0_5G51060 | -
R00149: carbon-dioxide:ammonia ligase (ADP-forming,carbamate-phosphorylating) | H2O, water + 2 Adenosine 5-triphosphate + CO2, carbon dioxide + Ammonia → 2 Adenosine 5-diphosphate + Orthophosphate + 3 H+, proton + Carbamoyl phosphate | chloroplast | - | ATCol_0_1G36130 | -
R01395_REV_EXP_1: ATP:carbamate phosphotransferase (reversible) | Adenosine 5-diphosphate + H+, proton + Carbamoyl phosphate → Adenosine 5-triphosphate + Carbamate | chloroplast | 6.3.5.5 | ATCol_0_1G36130 | -
R01395_EXP_1: ATP:carbamate phosphotransferase | Adenosine 5-triphosphate + Carbamate → Adenosine 5-diphosphate + H+, proton + Carbamoyl phosphate | chloroplast | 6.3.5.5 | ATCol_0_1G36130 | -
R01395_REV_EXP_2: ATP:carbamate phosphotransferase (reversible) | Adenosine 5-diphosphate + H+, proton + Carbamoyl phosphate → Adenosine 5-triphosphate + Carbamate | chloroplast | 6.3.5.5 | ATCol_0_3G35660 | -
R01395_EXP_2: ATP:carbamate phosphotransferase | Adenosine 5-triphosphate + Carbamate → Adenosine 5-diphosphate + H+, proton + Carbamoyl phosphate | chloroplast | 6.3.5.5 | ATCol_0_3G35660 | -
R03546: carbamate hydro-lyase; | H+, proton + Bicarbonate + Cyanate → Carbamate + CO2, carbon dioxide | chloroplast | - | - | -
R10092_REV: carbonate hydro-lyase (carbon-dioxide-forming) (reversible) | H2O, water + CO2, carbon dioxide → H+, proton + Bicarbonate | chloroplast | 4.2.1.1 | ATCol_0_3G10540 | -
R10092: carbonate hydro-lyase (carbon-dioxide-forming) | H+, proton + Bicarbonate → H2O, water + CO2, carbon dioxide | chloroplast | 4.2.1.1 | ATCol_0_3G10540 | -

Genes: ATCol_0_2G45610, ATCol_0_5G12860, ATCol_0_5G51060, ATCol_0_1G36130, ATCol_0_3G35660, ATCol_0_3G10540